One subsystem of Genome-scale model of Yarrowia lipolytica W29 (yhong075-sketch/iyali26_gem), a genome-scale metabolic model of Yarrowia lipolytica: 3 reactions and 7 genes.

reaction | equation | compartment | EC | gene rule | PMID
Aldehyde dehydrogenase (hydroxy-hexadecanoate) | H2O + NAD + omega-oxo-hexadecanoate -> H+_p+1 + NADH + Hexadecanedioate | cytoplasm | - | COBRAProtein948 and COBRAProtein949 and COBRAProtein947 and COBRAProtein950 | -
Hexadecanoate hydroxylase | H+_p+1 + NADPH + oxygen + palmitate -> H2O + NADP(+)_C21H28N7O17P3 + omega-hydroxy-hexadecanoate | cytoplasm | - | COBRAProtein945 and COBRAProtein263 | -
Fatty alcohol oxidase (hexadecanoate) | oxygen + omega-hydroxy-hexadecanoate -> hydrogen peroxide + omega-oxo-hexadecanoate | cytoplasm | - | COBRAProtein946 | -

Subsystem: Dicarboxylic acid biosynthesis (C16DCA)